One subsystem of Lactobacillus reuteri strain An71 (Tjmoutinho/Lactobacillus), a genome-scale metabolic model of Limosilactobacillus reuteri: 15 reactions and 12 genes.
The model file names no subsystems; reactions are grouped by the subsystem or pathway that their identifiers have in BiGG, VMH, KEGG or MetaCyc, so a group may be only a fragment of its pathway.

1. UDPglucose 4-epimerase, EC 5.1.3.2
   UDP-glucose <-> UDP-galactose  (cytosol)
   Genes: 1598_._312_._peg_._1264

2. UDP-D-galactopyranose furanomutase, EC 5.4.99.9
   UDP-galactose <-> UDP-D-galacto-1,4-furanose  (cytosol)
   Genes: 1598_._312_._peg_._601 or 1598_._312_._peg_._978

3. UTP:alpha-D-galactose-1-phosphate uridylyltransferase, EC 2.7.7.10
   UTP + D-Galactose 1-phosphate <-> PPi + UDP-galactose  (cytosol)
   Genes: 1598_._312_._peg_._829

4. D-Galactose 6-phosphate ketol-isomerase, EC 5.3.1.26
   6-Phospho-D-galactose <-> D-Tagatose 6-phosphate  (cytosol)
   Genes: 1598_._312_._peg_._1225

5. UTP:D-Tagatose 6-phosphate 1-phosphotransferase, EC 2.7.1.11
   UTP + D-Tagatose 6-phosphate <-> UDP + H+ + D-Tagatose 1,6-biphosphate  (cytosol)
   Genes: 1598_._312_._peg_._1059 or 1598_._312_._peg_._55 or 1598_._312_._peg_._730

6. CTP:D-Tagatose 6-phosphate 1-phosphotransferase, EC 2.7.1.11
   CTP + D-Tagatose 6-phosphate <-> H+ + CDP + D-Tagatose 1,6-biphosphate  (cytosol)
   Genes: 1598_._312_._peg_._1059 or 1598_._312_._peg_._55 or 1598_._312_._peg_._730

7. ATP:D-tagatose-6-phosphate 1-phosphotransferase, EC 2.7.1.11, 2.7.1.144, 2.7.1.56
   ATP + D-Tagatose 6-phosphate <-> ADP + H+ + D-Tagatose 1,6-biphosphate  (cytosol)
   Genes: (1598_._312_._peg_._1059 or 1598_._312_._peg_._55 or 1598_._312_._peg_._730) or 1598_._312_._peg_._828

8. ITP:D-Tagatose 6-phosphate 1-phosphotransferase, EC 2.7.1.11
   ITP + D-Tagatose 6-phosphate <-> H+ + IDP + D-Tagatose 1,6-biphosphate  (cytosol)
   Genes: 1598_._312_._peg_._1059 or 1598_._312_._peg_._55 or 1598_._312_._peg_._730

9. a-galactosidase (stachyose), EC 3.2.1.22
   H2O + Stachyose -> Galactose + Melitose  (cytosol)
   Genes: 1598_._312_._peg_._868

10. melibiose galactohydrolase, EC 3.2.1.22
   H2O + Melibiose <-> D-Glucose + Galactose  (cytosol)
   Genes: 1598_._312_._peg_._868

11. ATP:D-galactose 1-phosphotransferase, EC 2.7.1.6
   ATP + Galactose <-> ADP + H+ + D-Galactose 1-phosphate  (cytosol)
   Genes: 1598_._312_._peg_._828

12. Raffinose galactohydrolase, EC 3.2.1.22
   H2O + Melitose -> Sucrose + Galactose  (cytosol)
   Genes: 1598_._312_._peg_._868

13. sucrose glucohydrolase, EC 3.2.1.10, 3.2.1.20, 3.2.1.48
   H2O + Sucrose -> D-Glucose + D-Fructose  (cytosol)
   Genes: 1598_._312_._peg_._922

14. 2-dehydro-3-deoxy-D-galactonate-6-phosphate D-glyceraldehyde-3-phosphate-lyase (pyruvate-forming), EC 4.1.2.21, 4.1.2.55
   2-Dehydro-3-deoxy-D-galactonate 6-phosphate <-> Pyruvate + Glyceraldehyde3-phosphate  (cytosol)
   Genes: 1598_._312_._peg_._2013

15. rxn03838, EC 3.2.1.22
   H2O + Manninotriose -> Galactose + Melibiose  (cytosol)
   Genes: 1598_._312_._peg_._868

Genes: 1598_._312_._peg_._1059, 1598_._312_._peg_._55, 1598_._312_._peg_._730, 1598_._312_._peg_._828, 1598_._312_._peg_._1264, 1598_._312_._peg_._922, 1598_._312_._peg_._601, 1598_._312_._peg_._978, 1598_._312_._peg_._1225, 1598_._312_._peg_._868, 1598_._312_._peg_._829, 1598_._312_._peg_._2013

Subsystem: Galactose metabolism